iIS312 (BioModels MODEL2408050002): Cysteine and methionine metabolism
Organism: an unnamed organism
7 reactions and 8 genes.
The model assigns no subsystems; reactions are grouped by the KEGG pathway of their KEGG reaction, so a group may be only a fragment of its pathway.

reaction | equation | compartment | EC | gene rule | PMID
Cysteine transaminase | L-Glutamate + Mercaptopyruvate → 2-Oxoglutarate + L-Cysteine | cytosol | 2.6.1.3, 2.6.1.1 | TCDM_00869 or TCDM_03633 | -
Serine O-acetyltransferase | Acetyl-CoA + L-Serine ⇌ O-Acetyl-L-serine + CoA | cytosol | 2.3.1.30 | TCDM_02781 | -
O-acetyl-L-serine sulfhydrylase | O-Acetyl-L-serine + Thiosulfate → Acetate + S-Sulfo-L-cysteine | cytosol | 2.5.1.47 | TCDM_02303 | -
Cysteine synthase | O-Acetyl-L-serine + Hydrogen sulfide → Acetate + L-Cysteine | cytosol | 2.5.1.47, 2.5.1.65 | TCDM_02303 | -
Adenosylhomocysteinase | S-Adenosyl-L-homocysteine + H2O ⇌ Adenosine + L-Homocysteine | cytosol | 3.3.1.1 | TCDM_07587 | -
Methionine adenosyltransferase | ATP C10H12N5O13P3 + H2O + L-Methionine → S-Adenosyl-L-methionine + Phosphate + Diphosphate | cytosol | 2.5.1.6 | TCDM_02068 | -
Adenosylmethionine decarboxylase | S-Adenosyl-L-methionine + H+ → S-Adenosylmethioninamine + CO2 | cytosol | 4.1.1.50 | TCDM_02113 or TCDM_02116 | -

Genes: TCDM_00869, TCDM_03633, TCDM_02303, TCDM_02781, TCDM_02113, TCDM_02116, TCDM_07587, TCDM_02068